AGORA2 Clostridium indolis DSM 755: Aminosugar metabolism
Organism: Clostridium indolis DSM 755
17 reactions and 35 genes.

1. Hexosaminidase (AHEXASE3), EC 3.2.1.52
   N,N-diacetylchitobiose + H2O <=> 2 N-acetyl-D-glucosamine  (cytosol)
   Genes: g.209340.CDS.2509 or g.209340.CDS.2280 or g.209340.CDS.4032

2. CDPglucose 4,6-hydro-lyase (CDPGHL), EC 4.2.1.45
   CDPglucose => CDP-4-dehydro-6-deoxy-D-glucose + H2O  (cytosol)
   Genes: g.209340.CDS.1840

3. UDPgalactopyranose mutase (UDPGALM), EC 5.4.99.9
   UDP-D-galactose(2-) => UDP-D-galacto-1,4-furanose  (cytosol)
   Genes: g.209340.CDS.2718

4. Phosphoacetylglucosamine Mutase (ACGAMPM), EC 5.4.2.3
   N-acetyl-D-glucosamine 6-phosphate(2-) <=> N-Acetyl-D-glucosamine 1-phosphate  (cytosol)
   Genes: g.209340.CDS.5788

5. UDP-N-Acetylglucosamine Diphosphorylase (UAGDP), EC 2.7.7.23
   N-Acetyl-D-glucosamine 1-phosphate + H+ + UTP => Diphosphate + UDP-N-acetyl-alpha-D-glucosamine(2-)  (cytosol)
   Genes: (unknown gene and g.209340.CDS.5209) or (g.209340.CDS.1709 or g.209340.CDS.1435)

6. UDP-N-acetylglucosamine 2-epimerase (UAG2E), EC 5.1.3.14
   UDP-N-acetyl-alpha-D-glucosamine(2-) <=> UDP-N-acetyl-D-mannosamine  (cytosol)
   Genes: g.209340.CDS.3018

7. beta-1,4-N-acetylmannosaminyltransferase (UACMAMAT), EC 2.4.1.187
   UDP-N-acetyl-D-mannosamine + Undecaprenyl diphospho N-acetyl-glucosamine <=> N-Acetyl-beta-D-mannosaminyl-1,4-N-acetyl-D- glucosaminyldiphosphoundecaprenol + H+ + UDP  (cytosol)

8. UDP-N-acetyl-D-glucosamine 2-epimerase (Hydrolysis) (UAG2EMA), EC 3.2.1.183, 5.1.3.14, 5.1.3.7
   H2O + UDP-N-acetyl-alpha-D-glucosamine(2-) <=> N-acetyl-D-mannosamine + H+ + UDP  (cytosol)
   Genes: g.209340.CDS.3018

9. N-acetylneuraminate synthase (ACNAMS), EC 2.5.1.56, 4.1.3.19
   N-acetyl-D-mannosamine + H2O + Phosphoenolpyruvate => N-acetylneuraminate + phosphate  (cytosol)
   Genes: g.209340.CDS.3766

10. N-Acetylneuraminate lyase (ACNML), EC 4.1.3.3
   N-acetylneuraminate => N-acetyl-D-mannosamine + Pyruvate  (cytosol)
   Genes: (g.209340.CDS.2444 or g.209340.CDS.538) or (g.209340.CDS.2444 or g.209340.CDS.538)

11. N-Acetyl-D-Mannosamine Kinase (AMANK), EC 2.7.1.60
   N-acetyl-D-mannosamine + ATP => N-acetyl-D-mannosamine 6-phosphate(2-) + ADP + H+  (cytosol)
   Genes: g.209340.CDS.2869 or g.209340.CDS.629 or g.209340.CDS.2141

12. N-acetylmannosamine 6-phosphate epimerase (AMANAPEr), EC 5.1.3.9
   N-acetyl-D-mannosamine 6-phosphate(2-) <=> N-acetyl-D-glucosamine 6-phosphate(2-)  (cytosol)
   Genes: g.209340.CDS.4476 or g.209340.CDS.1774

13. N-Acetylglucosamine-6-Phosphate Deacetylase (AGDC), EC 3.5.1.25
   N-acetyl-D-glucosamine 6-phosphate(2-) + H2O => Acetate + D-Glucosamine 6-phosphate  (cytosol)
   Genes: g.209340.CDS.1811 or g.209340.CDS.5005 or g.209340.CDS.1142

14. Glucosamine-6-Phosphate Deaminase (G6PDA), EC 3.5.99.6
   D-Glucosamine 6-phosphate + H2O => D-Fructose 6-phosphate + Ammonium  (cytosol)
   Genes: (g.209340.CDS.1569 or g.209340.CDS.1138) or (g.209340.CDS.1481 or g.209340.CDS.667)

15. Glutamine-Fructose-6-Phosphate Transaminase (GF6PTA), EC 2.6.1.16
   D-Fructose 6-phosphate + L-glutamine => D-Glucosamine 6-phosphate + L-glutamate  (cytosol)
   Genes: g.209340.CDS.999 or g.209340.CDS.4042 or g.209340.CDS.2315

16. UDP-N-Acetylglucosamine 4-Epimerase (UAG4E), EC 5.1.3.7
   UDP-N-acetyl-alpha-D-glucosamine(2-) <=> UDP-N-acetyl-D-galactosamine(2-)  (cytosol)
   Genes: g.209340.CDS.3692 or g.209340.CDS.2476 or g.209340.CDS.2015 or g.209340.CDS.2088 or g.209340.CDS.212

17. UDP-N-acetylglucosamine 1-carboxyvinyltransferase (EC 2.5.1.7) (UAGCVT_r)
   Phosphoenolpyruvate + UDP-N-acetyl-alpha-D-glucosamine(2-) <=> phosphate + UDP-N-acetyl-3-O-(1-carboxyvinyl)-D-glucosamine  (cytosol)
   Genes: g.209340.CDS.4203 or g.209340.CDS.2104

Genes: g.209340.CDS.5788, g.209340.CDS.3766, g.209340.CDS.2444, g.209340.CDS.538, g.209340.CDS.1811, g.209340.CDS.5005, g.209340.CDS.1142, g.209340.CDS.2509, g.209340.CDS.2280, g.209340.CDS.4032, g.209340.CDS.4476, g.209340.CDS.1774, g.209340.CDS.2869, g.209340.CDS.629, g.209340.CDS.2141, g.209340.CDS.1840, g.209340.CDS.1569, g.209340.CDS.1138, g.209340.CDS.1481, g.209340.CDS.667, g.209340.CDS.999, g.209340.CDS.4042, g.209340.CDS.2315, g.209340.CDS.3018, g.209340.CDS.3692, g.209340.CDS.2476, g.209340.CDS.2015, g.209340.CDS.2088, g.209340.CDS.212, g.209340.CDS.4203, g.209340.CDS.2104, g.209340.CDS.5209, g.209340.CDS.1709, g.209340.CDS.1435, g.209340.CDS.2718